# Degradation of aromatic compounds - Kosakonia calanthes
KEGG pathway kca01220
Organism: Kosakonia calanthes (Prokaryotes > Bacteria > Enterobacteria > Kosakonia)
Genes are placed on KEGG's reference pathway by orthology. The organism may not use every step.
Only part of this genome's gene assignments is listed here.
Class: Pathway map

[Reactions]
* 2-Hydroxymuconate <=> gamma-Oxalocrotonate (R03966, EC 5.3.2.6). Catalysed by 4-oxalocrotonate tautomerase: pptA (AAEY27_11575).
* Acetaldehyde => Acetyl-CoA. Acetaldehyde + CoA + NAD+ <=> Acetyl-CoA + NADH + H+ (R00228, EC 1.2.1.10). Catalysed by acetaldehyde dehydrogenase / alcohol dehydrogenase: adhE (AAEY27_10585).
* 2-Hydroxy-5-methyl-cis,cis-muconate <=> 2-Oxo-5-methyl-cis-muconate (R05389, EC 5.3.2.6). Catalysed by 4-oxalocrotonate tautomerase: pptA.
* Phenol => 4-Hydroxybenzoate. 4-Hydroxybenzoate <=> Phenol + CO2 (R01238, EC 4.1.1.61). Catalysed by vanillate/4-hydroxybenzoate decarboxylase subunit D: AAEY27_04840.
* 1-Hydroxymethylnaphthalene => 1-Naphthaldehyde. 1-Hydroxymethylnaphthalene + NAD+ <=> 1-Naphthaldehyde + NADH + H+ (R06917, EC 1.1.1.1). Catalysed by acetaldehyde dehydrogenase / alcohol dehydrogenase: adhE; alcohol dehydrogenase, propanol-preferring: adhP (AAEY27_10130).
* (2-Naphthyl)methanol => 2-Naphthaldehyde. (2-Naphthyl)methanol + NAD+ <=> 2-Naphthaldehyde + NADH + H+ (R06927, EC 1.1.1.1). Catalysed by acetaldehyde dehydrogenase / alcohol dehydrogenase: adhE; alcohol dehydrogenase, propanol-preferring: adhP.
